Clostridium tetani E88 SEED model (ModelSEED/ProjectNotebooks): genome-scale metabolic model of Clostridium tetani E88
File Clostridium tetani E88.xml in the GitHub repository ModelSEED/ProjectNotebooks.

The model has 1064 reactions, 1034 metabolites and 547 genes. Metabolites by compartment: cytosol 859, extracellular 175.

Subsystems (reactions, genes):
- Reactions with no subsystem: 614, 302
- Exchange and demand reactions: 88, 0
- Fatty Acid Biosynthesis FASII: 26, 11
- Coenzyme B12 biosynthesis: 25, 15
- pyrimidine conversions: 23, 14
- Purine conversions: 23, 11
- Methionine Biosynthesis: 12, 11
- Folate Biosynthesis: 11, 5
- De Novo Purine Biosynthesis: 10, 9
- Mevalonate Branch of Isoprenoid Biosynthesis: 9, 8
- Riboflavin, FMN and FAD metabolism: 8, 5
- Heme and Siroheme Biosynthesis: 8, 6
- Common Pathway For Synthesis of Aromatic Compounds (DAHP synthase to chorismate): 7, 7
- Cobalamin synthesis: 7, 8
- Glutamine, Glutamate, Aspartate and Asparagine Biosynthesis: 7, 10
- n-Phenylalkanoic acid degradation: 7, 1
- Glycerol and Glycerol-3-phosphate Uptake and Utilization: 7, 8
- Formaldehyde assimilation: Ribulose monophosphate pathway: 7, 6
- NAD and NADP cofactor biosynthesis global: 6, 5
- Acetyl-CoA fermentation to Butyrate: 6, 12
- Deoxyribose and Deoxynucleoside Catabolism: 6, 6
- Inositol catabolism: 6, 7
- Coenzyme A Biosynthesis: 6, 4
- Thiamin biosynthesis: 6, 6
- Pentose phosphate pathway: 5, 4
- Sialic Acid Metabolism: 5, 5
- Glycolysis and Gluconeogenesis: 5, 6
- Polyamine Metabolism: 5, 5
- Histidine Degradation: 5, 5
- MLST: 5, 4
- Pyrimidine utilization: 4, 2
- Isoleucine degradation: 4, 9
- Pyridoxin (Vitamin B6) Biosynthesis: 4, 2
- Threonine and Homoserine Biosynthesis: 4, 7
- Proline Synthesis: 4, 3
- Pyruvate metabolism I: anaplerotic reactions, PEP: 4, 5
- Lysine Biosynthesis DAP Pathway: 4, 4
- Fermentations: Mixed acid: 3, 2
- Butanol Biosynthesis: 3, 4
- Isoprenoid Biosynthesis: 3, 2
- TCA Cycle: 3, 8
- Glycerolipid and Glycerophospholipid Metabolism in Bacteria: 3, 3
- Arginine Biosynthesis: 2, 2
- Alanine biosynthesis: 2, 2
- D-ribose utilization: 2, 3
- Valine degradation: 2, 5
- Carotenoids: 2, 1
- Fermentations: Lactate: 2, 2
- Lysine degradation: 2, 3
- Biotin biosynthesis: 2, 2
- Serine Biosynthesis: 2, 2
- Mannose Metabolism: 2, 2
- Threonine anaerobic catabolism gene cluster: 2, 3
- Lactose and Galactose Uptake and Utilization: 2, 2
- One-carbon metabolism by tetrahydropterines: 2, 2
- Serine-glyoxylate cycle: 2, 3
- Methionine Salvage: 2, 2
- Threonine degradation: 1, 1
- CMP-N-acetylneuraminate Biosynthesis: 1, 1
- Teichoic and lipoteichoic acids biosynthesis: 1, 1
- Chitin and N-acetylglucosamine utilization: 1, 1
- Pyruvate Alanine Serine Interconversions: 1, 2
- Dihydroxyacetone kinases: 1, 3
- Methicillin resistance in Staphylococci: 1, 1
- Histidine Biosynthesis: 1, 1
- Pyruvate metabolism II: acetyl-CoA, acetogenesis from pyruvate: 1, 1
- D-Tagatose and Galactitol Utilization: 1, 1
- N-linked Glycosylation in Bacteria: 1, 2
- Branched-Chain Amino Acid Biosynthesis: 1, 1
- Sucrose Metabolism: 1, 1
- Protection from Reactive Oxygen Species: 1, 1
- Leucine Degradation and HMG-CoA Metabolism: 1, 1
- Glycine cleavage system: 1, 1
- Aromatic amino acid degradation: 1, 2
- Hexitol degradation: 1, 1
- Calvin-Benson cycle: 1, 1
- Propanediol utilization: 1, 1
- Ethanolamine utilization: 1, 2
- Pyruvate:ferredoxin oxidoreductase: 1, 6
- tRNA processing: 1, 8
- Glu-tRNA(Gln) transamidation: 1, 1
- Arginine and Ornithine Degradation: 1, 1
- Chorismate Synthesis: 1, 2

Biomass reaction Biomass: 40 H2O + 40 ATP + 3.77644e-06 NAD + 3.37382e-06 NADP + 3.27225e-06 CoA + 1.42045e-05 PPi + 3.19285e-06 FAD + 1.01626e-05 Pyridoxal phosphate + 6.26566e-06 S-Adenosyl-L-methionine + 7.22543e-06 AMP + 4.54545e-05 Mn2+ + 5.66893e-06 GDP + 3.84615e-05 Zn2+ + 4.80769e-06 GTP + 7.76398e-06 CMP + 2.60417e-05 Sulfate + 5.20833e-06 CTP + 5.91017e-06 TPP + 3.96825e-05 Cu2+ + 6.25e-05 Ca2+ + 5.64334e-06 Tetrahydrofolate + 6.23441e-06 CDP + 7.14286e-05 Cl- + 2.77778e-05 Putrescine + 6.90608e-06 GMP + 4.23729e-05 Co2+ + 1.58328e-06 Calomide + 5.30786e-06 10-Formyltetrahydrofolate + 6.41026e-05 K+ + 6.64894e-06 Riboflavin + 0.000104167 Mg + 1.68919e-05 Spermidine + 5.47046e-06 5-Methyltetrahydrofolate + 1.42401e-05 Bactoprenyl diphosphate + 4.46429e-05 Fe2+ + 4.46429e-05 fe3 + 9.86497e-07 tcam + 0.025 DNA + 0.05 mRNA + 0.5 Protein + 7.0028e-06 ACP + 6.6387e-06 Peptidoglycan polymer (n subunits) + 1.57353e-06 glycerol teichoic acid (n=45), linked, unsubstituted + 1.13852e-06 glycerol teichoic acid (n=45), linked, D-ala substituted + 8.40653e-07 glycerol teichoic acid (n=45), linked, glucose substituted + 2.84803e-06 Stearoyllipoteichoic acid (n=24), linked, unsubstituted + 2.8654e-06 Isoheptadecanoyllipoteichoic acid (n=24), linked, unsubstituted + 2.8654e-06 Anteisoheptadecanoyllipoteichoic acid (n=24), linked, unsubstituted + 1.54653e-06 Stearoyllipoteichoic acid (n=24), linked, glucose substituted + 1.55164e-06 Isoheptadecanoyllipoteichoic acid (n=24), linked, glucose substituted + 1.55164e-06 Anteisoheptadecanoyllipoteichoic acid (n=24), linked, glucose substituted + 1.38621e-06 Stearoyllipoteichoic acid (n=24), linked, N-acetyl-D-glucosamine + 1.39031e-06 Isoheptadecanoyllipoteichoic acid (n=24), linked, N-acetyl-D-glucosamine + 1.39031e-06 Anteisoheptadecanoyllipoteichoic acid (n=24), linked, N-acetyl-D-glucosamine + 2.08063e-06 Stearoyllipoteichoic acid (n=24), linked, D-alanine substituted + 2.08988e-06 Isoheptadecanoyllipoteichoic acid (n=24), linked, D-alanine substituted + 2.08988e-06 Anteisoheptadecanoyllipoteichoic acid (n=24), linked, D-alanine substituted + 1.70999e-05 Stearoylcardiolipin (B. subtilis) + 1.77809e-05 Isoheptadecanoylcardiolipin (B. subtilis) + 1.77809e-05 Anteisoheptadecanoylcardiolipin (B. subtilis) => 40 ADP + 40 Phosphate + 40 H+ + 1.58328e-06 Dimethylbenzimidazole + 1.58328e-06 Cobinamide + Biomass + 7.0028e-06 apo-ACP + 1.01914e-05 Peptidoglycan polymer (n-1 subunits)